Coccomyxa_subellipsoidea_C-169_SEED_model (dengxiao01/model_contorl): 2-oxoisovalerate decarboxylation to isobutanoyl-CoA
Organism: Coccomyxa subellipsoidea
4 reactions and 4 genes.
The model file names no subsystems; reactions are grouped by the subsystem or pathway that their identifiers have in BiGG, VMH, KEGG or MetaCyc, so a group may be only a fragment of its pathway.

reaction | equation | compartment | EC | gene rule | PMID
rxn17206_d0: 2-keto-isovalerate dehydrogenase (lipoamide) | CO2 + BCAA-dehydrogenase-2MP-DH-lipoyl → H+ + 3-Methyl-2-oxobutanoate + BCAA-dehydrogenase-lipoyl | stroma_0 | 1.2.4.4 | 37567 | -
rxn17206_m0: 2-keto-isovalerate dehydrogenase (lipoamide) | CO2 + BCAA-dehydrogenase-2MP-DH-lipoyl → H+ + 3-Methyl-2-oxobutanoate + BCAA-dehydrogenase-lipoyl | mitochondria_0 | 1.2.4.4 | 37567 or 38513 | -
rxn24412_m0: RXN-7719 | NAD + BCAA-dehydrogenase-DH-lipoyl ⇌ NADH + H+ + BCAA-dehydrogenase-lipoyl | mitochondria_0 | 1.8.1.4 | 67663 | -
rxn17464_m0: dihydrolipoyl transacylase m0 | CoA + BCAA-dehydrogenase-2MP-DH-lipoyl → Isobutyryl-CoA + BCAA-dehydrogenase-DH-lipoyl | mitochondria_0 | 2.3.1.168 | 55557 | -

Genes: 37567, 38513, 55557, 67663